De Novo Triacylglycerol Biosynthesis TG(15:0/20:0/22:0) (SMP0017028, PW017903)

Organism: Homo sapiens
Category: Metabolite Pathway / Metabolic

Description:
A triglyceride (TG, triacylglycerol, TAG, or triacylglyceride) is an ester derived from glycerol and three fatty acids. Triglycerides are the main constituents of body fat in humans and other animals, as well as vegetable fat. They are also present in the blood to enable the bidirectional transference of adipose fat and blood glucose from the liver, and are a major component of human skin oils. (Wikipedia) De novo biosynthesis of triglycerides is also known as the phosphatidic acid pathway, and it is mainly associated with the liver and adipose tissue. All membrane-localized enzymes are coloured dark green in the image. First, dihydroxyacetone phosphate (or glycerone phosphate) from glycolysis is used by the cytosolic enzyme glycerol-3-phosphate dehydrogenase [NAD(+)] to synthesize sn-glycerol 3-phosphate. Second, the mitochondrial outer membrane enzyme glycerol-3-phosphate acyltransferase esterifies an acyl-group to the sn-1 position of sn-glycerol 3-phosphate to form 1-acyl-sn-glycerol 3-phosphate (lysophosphatidic acid or LPA). The next three steps are localized to the endoplasmic reticulum membrane. The enzyme 1-acyl-sn-glycerol-3-phosphate acyltransferase converts LPA into phosphatidic acid (1,2-diacyl-sn-glycerol 3-phosphate) by esterifying an acyl-group to the sn-2 position of the glycerol backbone. Next, magnesium-dependent phosphatidate phosphatase catalyzes the conversion of phosphatidic acid into diacylglycerol. Last, the enzyme diacylglycerol O-acyltransferase synthesizes triacylglycerol from diacylglycerol and a fatty acyl-CoA.

Reactions:
1. NADH + Dihydroxyacetone phosphate + Hydrogen Ion => NAD + Glycerol 3-phosphate; enzyme: Glycerol-3-phosphate dehydrogenase [NAD(+)], cytoplasmic (GPD1)
2. Pentadecanoyl-CoA + Glycerol 3-phosphate => Coenzyme A + LPA(15:0/0:0); enzyme: Glycerol-3-phosphate acyltransferase 1, mitochondrial (GPAM)
3. Eicosanoyl-CoA + LPA(15:0/0:0) => Coenzyme A + PA(15:0/20:0); enzyme: 1-acyl-sn-glycerol-3-phosphate acyltransferase alpha (AGPAT1)
4. Water + PA(15:0/20:0) => Phosphate + DG(15:0/20:0/0:0); enzyme: Phosphatidate phosphatase LPIN1 (LPIN1)
5. Docosanoyl-CoA + DG(15:0/20:0/0:0) => Coenzyme A + TG(15:0/20:0/22:0); enzyme: Diacylglycerol O-acyltransferase 1 (DGAT1)

Linked pathways:
Glycolysis via Dihydroxyacetone phosphate

Proteins:
Glycerol-3-phosphate acyltransferase 1, mitochondrial (GPAM, Q9HCL2); Glycerol-3-phosphate dehydrogenase [NAD(+)], cytoplasmic (GPD1, P21695); 1-acyl-sn-glycerol-3-phosphate acyltransferase alpha (AGPAT1, Q99943); Diacylglycerol O-acyltransferase 1 (DGAT1, O75907); Phosphatidate phosphatase LPIN1 (LPIN1, Q14693)

Metabolites:
Coenzyme A; DG(15:0/20:0/0:0); Dihydroxyacetone phosphate; Docosanoyl-CoA; Eicosanoyl-CoA; Glycerol 3-phosphate; Hydrogen Ion; LPA(15:0/0:0); NAD; NADH; PA(15:0/20:0); Pentadecanoyl-CoA; Phosphate; TG(15:0/20:0/22:0); Water

References:
PMID 18238778, PMID 21873652, PMID 16214399, PMID 8944226, PMID 24549054, PMID 7772607, PMID 14702039, PMID 17974005